Metabolic pathways - Burkholderia mallei 2000031063 (part 9 of 10)
KEGG pathway bmai01100
Organism: Burkholderia mallei 2000031063 (Prokaryotes > Bacteria > Betaproteobacteria > Burkholderia)
The steps and any description are KEGG's general ones. This genome's genes are matched to them by orthology.

## Further reactions
- dCDP <=> dCMP. ATP + dCMP <=> ADP + dCDP (R01665, EC 2.7.4.25). Catalysed by CMP/dCMP kinase: DM57_2456.
- Links Enzyme N6-(lipoyl)lysine + 4-Methyl-2-oxopentanoate and [Dihydrolipoyllysine-residue (2-methylpropanoyl)transferase] S-(3-methylbutanoyl)dihydrolipoyllysine. 4-Methyl-2-oxopentanoate + Enzyme N6-(lipoyl)lysine <=> [Dihydrolipoyllysine-residue (2-methylpropanoyl)transferase] S-(3-methylbutanoyl)dihydrolipoyllysine + CO2 (R01702, EC 1.2.4.4). Catalysed by 2-oxoisovalerate dehydrogenase E1 component subunit alpha: DM57_06035; 2-oxoisovalerate dehydrogenase E1 component subunit beta: DM57_06040.
- L-Alanine <=> D-Alanine (R00401, EC 5.1.1.1). Catalysed by alanine racemase: DM57_09770, DM57_401.
- (1R,6S)-1,6-Dihydroxycyclohexa-2,4-diene-1-carboxylate <=> Benzoate. Benzoate + NADPH + H+ + Oxygen <=> (1R,6S)-1,6-Dihydroxycyclohexa-2,4-diene-1-carboxylate + NADP+ (R05622, EC 1.14.12.10). Catalysed by benzoate/toluate 1,2-dioxygenase subunit alpha: DM57_14440; benzoate/toluate 1,2-dioxygenase subunit beta: DM57_14445; benzoate/toluate 1,2-dioxygenase reductase component: DM57_14450.
- Formate <=> CO2. Formate + NAD+ <=> H+ + CO2 + NADH (R00519, EC 1.17.1.9). Catalysed by formate dehydrogenase major subunit: DM57_07555, DM57_2473; formate dehydrogenase iron-sulfur subunit: DM57_07565, DM57_2472; formate dehydrogenase subunit delta: DM57_2474; formate dehydrogenase subunit gamma: DM57_07570, DM57_2471.
- Formate <=> Oxalate. Oxalate <=> Formate + CO2 (R00522, EC 4.1.1.2). Catalysed by oxalate decarboxylase: DM57_10725.
- L-Citrulline <=> L-Arginine. L-Arginine + H2O <=> L-Citrulline + Ammonia (R00552, EC 3.5.3.6). Catalysed by arginine deiminase: DM57_78.
- 4-Guanidinobutanamide <=> 4-Guanidinobutanoate. 4-Guanidinobutanamide + H2O <=> 4-Guanidinobutanoate + Ammonia (R03180, EC 3.5.1.4). Catalysed by amidase: DM57_05840, DM57_10450, DM57_1592, DM57_666.
- 4-Guanidinobutanoate <=> 4-Aminobutanoate. 4-Guanidinobutanoate + H2O <=> 4-Aminobutanoate + Urea (R01990, EC 3.5.3.7). Catalysed by guanidinobutyrase: DM57_07980.
- D-Arginine <=> 5-Guanidino-2-oxopentanoate. D-Arginine + 2-Oxo acid <=> 5-Guanidino-2-oxopentanoate + D-Amino acid (R02924, EC 2.6.1.21). Catalysed by D-alanine transaminase: DM57_2074.
- Indole <=> L-Tryptophan. L-Serine + Indole <=> L-Tryptophan + H2O (R00674, EC 4.2.1.20). Catalysed by tryptophan synthase alpha chain: DM57_07390; tryptophan synthase beta chain: DM57_07380.
- 3-Dehydroshikimate <=> Shikimate. Shikimate + NAD+ <=> 3-Dehydroshikimate + NADH + H+ (R06847, EC 1.1.1.24). Catalysed by quinate/shikimate dehydrogenase (NAD+): DM57_09825.
- Pyridoxal phosphate <=> Pyridoxamine phosphate. Pyridoxamine phosphate + H2O + Oxygen <=> Pyridoxal phosphate + Ammonia + Hydrogen peroxide (R00277, EC 1.4.3.5). Catalysed by pyridoxamine 5'-phosphate oxidase: DM57_2385.
- Pyridoxamine phosphate <=> Pyridoxamine. ATP + Pyridoxamine <=> ADP + Pyridoxamine phosphate (R02493, EC 2.7.1.35). Catalysed by pyridoxine kinase: DM57_2599.
- D-Gluconic acid <=> D-Glucono-1,5-lactone. D-Glucono-1,5-lactone + H2O <=> D-Gluconic acid (R01519, EC 3.1.1.17). Catalysed by gluconolactonase: DM57_05190.
- D-Glucono-1,5-lactone <=> D-Glucose. D-Glucose + Quinone <=> D-Glucono-1,5-lactone + Hydroquinone (R00305, EC 1.1.5.9). Catalysed by glucose dehydrogenase: DM57_10785.
- D-Gluconic acid <=> 6-Phospho-D-gluconate. ATP + D-Gluconic acid <=> ADP + 6-Phospho-D-gluconate (R01737, EC 2.7.1.12). Catalysed by gluconokinase: DM57_1216.
- Androsta-1,4-diene-3,17-dione <=> 9alpha-Hydroxyandrosta-1,4-diene-3,17-dione. Androsta-1,4-diene-3,17-dione + 2 Reduced ferredoxin + 2 H+ + Oxygen <=> 9alpha-Hydroxyandrosta-1,4-diene-3,17-dione + 2 Oxidized ferredoxin + H2O (R09860, EC 1.14.15.30). Catalysed by 3-ketosteroid 9alpha-monooxygenase subunit A: DM57_10905.
- Thymine <=> Thymidine. Thymidine + Orthophosphate <=> Thymine + 2-Deoxy-D-ribose 1-phosphate (R01570, EC 2.4.2.4). Catalysed by thymidine phosphorylase: DM57_05540.
- dTTP <=> dTMP. dTTP + H2O <=> dTMP + Diphosphate (R11323, EC 3.6.1.-). Catalysed by nucleoside triphosphate pyrophosphatase: DM57_693.
- Thymidine <=> dTMP. dTMP + H2O <=> Thymidine + Orthophosphate (R01569, EC 3.1.3.5). Catalysed by 5'/3'-nucleotidase: DM57_3053.
- 7,8-Diaminononanoate <=> 8-Amino-7-(carboxyamino)nonanoate. 7,8-Diaminononanoate + CO2 <=> 8-Amino-7-(carboxyamino)nonanoate (R12933, EC 6.3.3.3). Catalysed by dethiobiotin synthetase: DM57_2121.
- Pimeloyl-CoA <=> 6-Carboxyhex-2-enoyl-CoA. Pimeloyl-CoA + NAD+ <=> 6-Carboxyhex-2-enoyl-CoA + NADH + H+ (R05311, EC 1.3.1.62). Catalysed by pimeloyl-CoA dehydrogenase large subunit: DM57_615; pimeloyl-CoA dehydrogenase small subunit: DM57_1887, DM57_614.
- 3-Hydroxypimeloyl-CoA <=> 3-Oxopimeloyl-CoA. 3-Hydroxypimeloyl-CoA + NAD+ <=> 3-Oxopimeloyl-CoA + NADH + H+ (R05305, EC 1.1.1.35). Catalysed by 3-hydroxyacyl-CoA dehydrogenase: DM57_1889, DM57_2234, DM57_273.
- 3-Oxopimeloyl-CoA <=> Glutaryl-CoA. 3-Oxopimeloyl-CoA + CoA <=> Glutaryl-CoA + Acetyl-CoA (R05586, EC 2.3.1.16). Catalysed by acetyl-CoA acyltransferase: DM57_2235, DM57_271.
- Biotin <=> Biotinyl-5'-AMP. ATP + Biotin <=> Diphosphate + Biotinyl-5'-AMP (R01074, EC 6.3.4.15). Catalysed by BirA family transcriptional regulator, biotin operon repressor / biotin---[acetyl-CoA-carboxylase] ligase: DM57_2085.
- Biotinyl-5'-AMP <=> Holo-[carboxylase]. Biotinyl-5'-AMP + Apo-[carboxylase] <=> AMP + Holo-[carboxylase] (R05145, EC 6.3.4.15). Catalysed by BirA family transcriptional regulator, biotin operon repressor / biotin---[acetyl-CoA-carboxylase] ligase: DM57_2085.
- (S)-Allantoin <=> (R)(-)-Allantoin (R03925, EC 5.1.99.3). Catalysed by allantoin racemase: DM57_339.
- (S)-Ureidoglycolate <=> Urea. (S)-Ureidoglycolate <=> Glyoxylate + Urea (R00776, EC 4.3.2.3). Catalysed by ureidoglycolate lyase: DM57_334; ureidoglycolate lyase: DM57_13635.
- Urea <=> Urea-1-carboxylate. ATP + Urea + HCO3- <=> ADP + Orthophosphate + Urea-1-carboxylate (R00774, EC 6.3.4.6). Catalysed by urea/guanidine carboxylase: DM57_06615.
- Urea <=> HCO3-. Urea + 2 H2O <=> HCO3- + 2 Ammonia (R13420, EC 3.5.1.5). Catalysed by urease subunit alpha: ureC (DM57_963); urease subunit beta: ureB (DM57_962); urease subunit gamma: ureA (DM57_961).
- HCO3- <=> CO2. HCO3- + H+ <=> CO2 + H2O (R10092, EC 4.2.1.1). Catalysed by carbonic anhydrase: DM57_1237, DM57_2114, DM57_641; carbonic anhydrase: DM57_496.
- alpha-Maltose 1-phosphate <=> Amylose. alpha-Maltose 1-phosphate + Amylose(n) <=> Orthophosphate + Amylose(n+2) (R09994, EC 2.4.99.16). Catalysed by starch synthase (maltosyl-transferring): DM57_2893.
- Starch <=> Dextrin. Starch <=> Dextrin + Maltose (R02112, EC 3.2.1.1). Catalysed by maltose alpha-D-glucosyltransferase / alpha-amylase: DM57_2892.
- Maltodextrin <=> Maltose. Maltodextrin + H2O <=> Maltose (R11262, EC 3.2.1.1). Catalysed by maltose alpha-D-glucosyltransferase / alpha-amylase: DM57_2892.
- Maltose <=> alpha,alpha-Trehalose (R01557, EC 5.4.99.16). Catalysed by maltose alpha-D-glucosyltransferase / alpha-amylase: DM57_2892.
- Maltose <=> D-Glucose. Amylose + n D-Glucose <=> n Maltose (R05196, EC 2.4.1.25). Catalysed by 4-alpha-glucanotransferase: DM57_2887.
- 7,8-Dihydrobiopterin <=> Biopterin. 7,8-Dihydrobiopterin + NADP+ <=> Biopterin + NADPH + H+ (R12644, EC 1.5.1.33). Catalysed by pteridine reductase: DM57_05220.
- Tetrahydrobiopterin <=> Biopterin. Tetrahydrobiopterin + 2 NADP+ <=> Biopterin + 2 NADPH + 2 H+ (R01812, EC 1.5.1.33). Catalysed by pteridine reductase: DM57_05220.
- Tetrahydrobiopterin <=> 4a-Hydroxytetrahydrobiopterin. L-Phenylalanine + Tetrahydrobiopterin + Oxygen <=> L-Tyrosine + 4a-Hydroxytetrahydrobiopterin (R07211, EC 1.14.16.1). Catalysed by phenylalanine-4-hydroxylase: DM57_1726.
- 4a-Hydroxytetrahydrobiopterin <=> Dihydrobiopterin. 4a-Hydroxytetrahydrobiopterin <=> Dihydrobiopterin + H2O (R04734, EC 4.2.1.96). Catalysed by 4a-hydroxytetrahydrobiopterin dehydratase: DM57_1727.
- Tetrahydrobiopterin <=> 7,8-Dihydrobiopterin. Tetrahydrobiopterin + NADP+ <=> 7,8-Dihydrobiopterin + NADPH + H+ (R11765, EC 1.5.1.3, 1.5.1.33). Catalysed by dihydrofolate reductase: DM57_2413; pteridine reductase: DM57_05220.
- O-Acetyl-L-serine <=> S-Sulfo-L-cysteine. O-Acetyl-L-serine + Thiosulfate <=> S-Sulfo-L-cysteine + Acetate (R03132, EC 2.5.1.144). Catalysed by S-sulfo-L-cysteine synthase (O-acetyl-L-serine-dependent): DM57_2446.
- Reduced FMN <=> FMN. Reduced FMN + NADP+ <=> FMN + NADPH + H+ (R05706, EC 1.5.1.38). Catalysed by FMN reductase: DM57_12700.
- Reduced FMN <=> Dimethylbenzimidazole. Reduced FMN + Oxygen <=> Dimethylbenzimidazole + D-Erythrose 4-phosphate + H2O (R09083, EC 1.13.11.79). Catalysed by 5,6-dimethylbenzimidazole synthase: DM57_840.
- Reduced FMN <=> Prenylated FMNH2. Dimethylallyl phosphate + Reduced FMN <=> Prenylated FMNH2 + Orthophosphate (R11225, EC 2.5.1.129). Catalysed by flavin prenyltransferase: DM57_13015.
- 2-Hydroxyhepta-2,4-dienedioate <=> 2,4-Dihydroxyhept-2-enedioate. 2-Hydroxyhepta-2,4-dienedioate + H2O <=> 2,4-Dihydroxyhept-2-enedioate (R06897, EC 4.2.1.-). Catalysed by 2-oxo-hept-3-ene-1,7-dioate hydratase: DM57_09700.
- 2-Oxohept-3-enedioate <=> 2,4-Dihydroxyhept-2-enedioate. 2-Oxohept-3-enedioate + H2O <=> 2,4-Dihydroxyhept-2-enedioate (R04132, EC 4.2.1.-). Catalysed by 2-oxo-hept-3-ene-1,7-dioate hydratase: DM57_09700.
- L-Ribulose 5-phosphate <=> L-Ribulose. ATP + L-Ribulose <=> ADP + L-Ribulose 5-phosphate (R02439, EC 2.7.1.16). Catalysed by ribulokinase: DM57_31.
- Formaldehyde <=> Formate. Formaldehyde + NAD+ + H2O <=> Formate + NADH + H+ (R00604, EC 1.2.1.46). Catalysed by glutathione-independent formaldehyde dehydrogenase: DM57_13170.
- S-(Hydroxymethyl)glutathione <=> S-Formylglutathione. S-(Hydroxymethyl)glutathione + NAD+ <=> S-Formylglutathione + NADH + H+ (R06983, EC 1.1.1.284). Catalysed by S-(hydroxymethyl)glutathione dehydrogenase / alcohol dehydrogenase: DM57_2350.
- S-Formylglutathione <=> Formate. S-Formylglutathione + H2O <=> Formate + Glutathione (R00527, EC 3.1.2.12). Catalysed by S-formylglutathione hydrolase: DM57_2351.
- Molybdoenzyme molybdenum cofactor <=> Guanylyl molybdenum cofactor. Molybdoenzyme molybdenum cofactor + GTP <=> Guanylyl molybdenum cofactor + Diphosphate (R11581, EC 2.7.7.77). Catalysed by molybdenum cofactor guanylyltransferase: DM57_2537.
- 5-Oxoproline <=> L-Glutamate. ATP + 5-Oxoproline + 2 H2O <=> ADP + Orthophosphate + L-Glutamate (R00251, EC 3.5.2.9). Catalysed by 5-oxoprolinase (ATP-hydrolysing) subunit A: DM57_06630, DM57_1966; 5-oxoprolinase (ATP-hydrolysing) subunit B: DM57_1968; 5-oxoprolinase (ATP-hydrolysing) subunit C: DM57_1967.
- Propanoate <=> Propanoyl-CoA. ATP + Propanoate + CoA <=> AMP + Diphosphate + Propanoyl-CoA (R00925, EC 6.2.1.1). Catalysed by acetyl-CoA synthetase: DM57_07045, DM57_2872.
- Propanoate <=> Propanoyl phosphate. ATP + Propanoate <=> ADP + Propanoyl phosphate (R01353, EC 2.7.2.1). Catalysed by acetate kinase: DM57_05560.
- D-Tagatose 6-phosphate <=> D-Tagatose 1,6-bisphosphate. D-Tagatose 6-phosphate + ATP <=> D-Tagatose 1,6-bisphosphate + ADP (R03236, EC 2.7.1.11). Catalysed by 6-phosphofructokinase 2: DM57_05555.
- D-Tagatose 1,6-bisphosphate <=> D-Glyceraldehyde 3-phosphate. D-Tagatose 1,6-bisphosphate <=> Glycerone phosphate + D-Glyceraldehyde 3-phosphate (R01069, EC 4.1.2.40). Catalysed by D-tagatose-1,6-bisphosphate aldolase subunit GatZ/KbaZ: DM57_2358.
- D-Tagatose 6-phosphate <=> D-Tagatose 1,6-bisphosphate. CTP + D-Tagatose 6-phosphate <=> CDP + D-Tagatose 1,6-bisphosphate (R03237, EC 2.7.1.11). Catalysed by 6-phosphofructokinase 2: DM57_05555.
- D-Tagatose 6-phosphate <=> D-Tagatose 1,6-bisphosphate. UTP + D-Tagatose 6-phosphate <=> UDP + D-Tagatose 1,6-bisphosphate (R03238, EC 2.7.1.11). Catalysed by 6-phosphofructokinase 2: DM57_05555.
- D-Tagatose 6-phosphate <=> D-Tagatose 1,6-bisphosphate. ITP + D-Tagatose 6-phosphate <=> IDP + D-Tagatose 1,6-bisphosphate (R03239, EC 2.7.1.11). Catalysed by 6-phosphofructokinase 2: DM57_05555.
- myo-Inositol 4-phosphate <=> myo-Inositol. myo-Inositol 4-phosphate + H2O <=> myo-Inositol + Orthophosphate (R01186, EC 3.1.3.25). Catalysed by myo-inositol-1(or 4)-monophosphatase: DM57_479.
- Glycerone <=> Glycerone phosphate. Phosphoenolpyruvate + Glycerone <=> Pyruvate + Glycerone phosphate (R01012, EC 2.7.1.121). Catalysed by phosphoenolpyruvate---glycerone phosphotransferase subunit DhaK: DM57_06970; phosphoenolpyruvate---glycerone phosphotransferase subunit DhaL: DM57_06975.
- N-Carbamoylputrescine <=> Putrescine. N-Carbamoylputrescine + H2O <=> Putrescine + CO2 + Ammonia (R01152, EC 3.5.1.53). Catalysed by N-carbamoylputrescine amidase: DM57_2028.
- 4-Aminobutyraldehyde <=> 4-Aminobutanoate. 4-Aminobutyraldehyde + NADP+ + H2O <=> 4-Aminobutanoate + NADPH + H+ (R01986, EC 1.2.1.3). Catalysed by aldehyde dehydrogenase (NAD+): DM57_2731, DM57_3101.
- 4-Aminobutyraldehyde <=> 4-Aminobutanoate. 4-Aminobutyraldehyde + NAD+ + H2O <=> 4-Aminobutanoate + NADH + H+ (R02549, EC 1.2.1.19, 1.2.1.3). Catalysed by aldehyde dehydrogenase (NAD+): DM57_2731, DM57_3101; aminobutyraldehyde dehydrogenase: DM57_08630.
- Putrescine <=> 4-Aminobutyraldehyde. Putrescine + Pyruvate <=> 4-Aminobutyraldehyde + L-Alanine (R08714, EC 2.6.1.113). Catalysed by putrescine---pyruvate transaminase: DM57_08635.
- Carboxyspermidine <=> Spermidine. Carboxyspermidine <=> Spermidine + CO2 (R09081, EC 4.1.1.96). Catalysed by carboxynorspermidine decarboxylase: DM57_11645.
- 5-Hydroxy-N-formylkynurenine <=> 5-Hydroxykynurenine. 5-Hydroxy-N-formylkynurenine + H2O <=> 5-Hydroxykynurenine + Formate (R04911, EC 3.5.1.9). Catalysed by arylformamidase: DM57_2379.
- 3,4-Dihydroxymandelaldehyde <=> 3,4-Dihydroxyphenylethyleneglycol. 3,4-Dihydroxyphenylethyleneglycol + NAD+ <=> 3,4-Dihydroxymandelaldehyde + NADH + H+ (R04880, EC 1.1.1.1). Catalysed by S-(hydroxymethyl)glutathione dehydrogenase / alcohol dehydrogenase: DM57_2350; alcohol dehydrogenase, propanol-preferring: DM57_05620, DM57_05760.
- Creatinine <=> N-Methylhydantoin. Creatinine + H2O <=> N-Methylhydantoin + Ammonia (R02922, EC 3.5.4.21). Catalysed by cytosine/creatinine deaminase: DM57_12520.
- L-Glutamate 5-semialdehyde <=> L-Glutamate. L-Glutamate 5-semialdehyde + NAD+ + H2O <=> L-Glutamate + NADH + H+ (R00245, EC 1.2.1.88). Catalysed by RHH-type transcriptional regulator, proline utilization regulon repressor / proline dehydrogenase / delta 1-pyrroline-5-carboxylate dehydrogenase: putA.
- Galactitol <=> D-Tagatose. Galactitol + NAD+ <=> D-Tagatose + NADH + H+ (R02928, EC 1.1.1.16). Catalysed by galactitol 2-dehydrogenase / sorbitol dehydrogenase: DM57_2356.
- D-Galactose <=> D-Galactonate. D-Galactose + Oxygen + H2O <=> D-Galactonate + Hydrogen peroxide (R01098, EC 1.1.3.9). Catalysed by galactose oxidase: DM57_2911.
- sn-Glycerol 3-phosphate <=> Glycerone phosphate. sn-Glycerol 3-phosphate + NAD+ <=> Glycerone phosphate + NADH + H+ (R00842, EC 1.1.1.94). Catalysed by glycerol-3-phosphate dehydrogenase (NAD(P)+): DM57_1859.
- sn-Glycerol 3-phosphate <=> Glycerone phosphate. sn-Glycerol 3-phosphate + NADP+ <=> Glycerone phosphate + NADPH + H+ (R00844, EC 1.1.1.94). Catalysed by glycerol-3-phosphate dehydrogenase (NAD(P)+): DM57_1859.
- sn-Glycerol 3-phosphate <=> Glycerol. ATP + Glycerol <=> ADP + sn-Glycerol 3-phosphate (R00847, EC 2.7.1.30). Catalysed by glycerol kinase: glpK (DM57_2272).
- sn-Glycerol 3-phosphate <=> Glycerone phosphate. sn-Glycerol 3-phosphate + FAD <=> Glycerone phosphate + FADH2 (R00848, EC 1.1.5.3). Catalysed by glycerol-3-phosphate dehydrogenase: DM57_2273.
- sn-Glycerol 3-phosphate <=> 1-Acyl-sn-glycerol 3-phosphate. Acyl phosphate + sn-Glycerol 3-phosphate <=> 1-Acyl-sn-glycerol 3-phosphate + Orthophosphate (R12241, EC 2.3.1.275). Catalysed by acyl phosphate:glycerol-3-phosphate acyltransferase: DM57_2397.
- 1,2-Diacyl-sn-glycerol <=> Phosphatidate. ATP + 1,2-Diacyl-sn-glycerol <=> ADP + Phosphatidate (R02240, EC 2.7.1.107). Catalysed by diacylglycerol kinase (ATP): DM57_659.
- N-Acetyl-D-glucosamine 6-phosphate <=> D-Glucosamine 6-phosphate. N-Acetyl-D-glucosamine 6-phosphate + H2O <=> D-Glucosamine 6-phosphate + Acetate (R02059, EC 3.5.1.25). Catalysed by N-acetylglucosamine-6-phosphate deacetylase: DM57_1828.
- 1-Aminocyclopropane-1-carboxylate <=> 2-Oxobutanoate. 1-Aminocyclopropane-1-carboxylate + H2O <=> 2-Oxobutanoate + Ammonia (R00997, EC 3.5.99.7). Catalysed by 1-aminocyclopropane-1-carboxylate deaminase: DM57_09060.
- Globotriaosylceramide <=> Globoside. H2O + Globoside <=> N-Acetyl-D-galactosamine + Globotriaosylceramide (R05963, EC 3.2.1.52). Catalysed by hexosaminidase: DM57_1832.
- GM3 <=> GM2. GM2 + H2O <=> GM3 + N-Acetyl-D-galactosamine (R06004, EC 3.2.1.52). Catalysed by hexosaminidase: DM57_1832.
- Ethanolamine <=> Acetaldehyde. Ethanolamine <=> Acetaldehyde + Ammonia (R00749, EC 4.3.1.7). Catalysed by ethanolamine ammonia-lyase large subunit: DM57_1673; ethanolamine ammonia-lyase small subunit: DM57_1672.
- CDP-diacylglycerol <=> Phosphatidylglycerophosphate. CDP-diacylglycerol + sn-Glycerol 3-phosphate <=> CMP + Phosphatidylglycerophosphate (R01801, EC 2.7.8.5). Catalysed by CDP-diacylglycerol---glycerol-3-phosphate 3-phosphatidyltransferase: DM57_2572.
- Phosphatidylglycerophosphate <=> Phosphatidylglycerol. Phosphatidylglycerophosphate + H2O <=> Phosphatidylglycerol + Orthophosphate (R02029, EC 3.1.3.27). Catalysed by phosphatidylglycerophosphatase A: DM57_1249.
- Cardiolipin <=> Phosphatidylglycerol. 2 Phosphatidylglycerol <=> Cardiolipin + Glycerol (R07390, EC 2.7.8.-). Catalysed by cardiolipin synthase A/B: DM57_2231, DM57_396.
- Cardiolipin <=> Phosphatidylglycerol. Phosphatidylglycerol + Phosphatidylethanolamine <=> Cardiolipin + Ethanolamine (R11062, EC 2.7.8.-). Catalysed by cardiolipin synthase C: DM57_14340.
- D-Glucose 6-phosphate <=> D-Glucose. ATP + D-Glucose <=> ADP + D-Glucose 6-phosphate (R00299, EC 2.7.1.2). Catalysed by glucokinase: DM57_915.
- D-Glucose 6-phosphate <=> D-Fructose 6-phosphate (R00771, EC 5.3.1.9). Catalysed by glucose-6-phosphate isomerase: DM57_284.
- D-Ornithine <=> 5-Amino-2-oxopentanoic acid. D-Ornithine + 2-Oxo acid <=> 5-Amino-2-oxopentanoic acid + D-Amino acid (R02459, EC 2.6.1.21). Catalysed by D-alanine transaminase: DM57_2074.
- Lactosylceramide sulfate <=> Gangliotriaosylceramide-II3 sulfate. Gangliotriaosylceramide-II3 sulfate + H2O <=> Lactosylceramide sulfate + N-Acetyl-D-galactosamine (R12963, EC 3.2.1.52). Catalysed by hexosaminidase: DM57_1832.
- Glutathione <=> Cys-Gly. Glutathione + H2O <=> Cys-Gly + L-Glutamate (R00494, EC 3.4.19.13). Catalysed by gamma-glutamyltranspeptidase / glutathione hydrolase: DM57_09265, DM57_1892, DM57_2277.
- Cys-Gly <=> Glycine + L-Cysteine. Cys-Gly + H2O <=> L-Cysteine + Glycine (R00899, EC 3.4.11.1, 3.4.11.2). Catalysed by leucyl aminopeptidase: DM57_2675; aminopeptidase N: DM57_1573, pepN (DM57_2487).
- Glutathione <=> (5-L-Glutamyl)-L-amino acid. Glutathione + L-Amino acid <=> Cys-Gly + (5-L-Glutamyl)-L-amino acid (R01262, EC 2.3.2.2). Catalysed by gamma-glutamyltranspeptidase / glutathione hydrolase: DM57_09265, DM57_1892, DM57_2277.
- Glutathione <=> R-S-Glutathione. RX + Glutathione <=> Halide + R-S-Glutathione (R03522, EC 2.5.1.18). Catalysed by glutathione S-transferase: DM57_05080, DM57_05505, DM57_09460, DM57_15080, DM57_1973, DM57_605.
- R-S-Glutathione <=> R-S-Cysteinylglycine. R-S-Glutathione + H2O <=> R-S-Cysteinylglycine + L-Glutamate (R03916, EC 2.3.2.2). Catalysed by gamma-glutamyltranspeptidase / glutathione hydrolase: DM57_09265, DM57_1892, DM57_2277.
- R-S-Cysteinylglycine <=> S-Substituted L-cysteine. R-S-Cysteinylglycine + H2O <=> S-Substituted L-cysteine + Glycine (R04951, EC 3.4.11.1, 3.4.11.2). Catalysed by leucyl aminopeptidase: DM57_2675; aminopeptidase N: DM57_1573, pepN.
- Glutathione disulfide <=> Glutathione. 2 Glutathione + NADP+ <=> Glutathione disulfide + NADPH + H+ (R00115, EC 1.8.1.7). Catalysed by glutathione reductase (NADPH): DM57_2160.
- Glutathione <=> 5-Oxoproline + Cys-Gly. Glutathione <=> Cys-Gly + 5-Oxoproline (R11861, EC 4.3.2.7). Catalysed by glutathione-specific gamma-glutamylcyclotransferase: DM57_2256.
- Glutathione disulfide <=> Glutathione. Hydrogen peroxide + 2 Glutathione <=> Glutathione disulfide + 2 H2O (R00274, EC 1.11.1.9). Catalysed by glutathione peroxidase: DM57_397.
- Glutathione disulfide <=> Glutathione. 2 Glutathione + ROOH <=> Glutathione disulfide + H2O + ROH (R12578, EC 1.11.1.27). Catalysed by glutaredoxin/glutathione-dependent peroxiredoxin: DM57_1315.
- L-Fuculose 1-phosphate <=> Glycerone phosphate. L-Fuculose 1-phosphate <=> Glycerone phosphate + (S)-Lactaldehyde (R02262, EC 4.1.2.17). Catalysed by L-fuculose-phosphate aldolase: DM57_753.
- L-Fucono-1,5-lactone <=> L-Fuconate. L-Fucono-1,5-lactone + H2O <=> L-Fuconate (R10689, EC 3.1.1.120). Catalysed by L-fucono-1,5-lactonase: DM57_12340.
- Nitroalkane <=> Nitrite. Ethylnitronate + Oxygen + Reduced FMN <=> Acetaldehyde + Nitrite + FMN + H2O (R00025, EC 1.13.12.16). Catalysed by nitronate monooxygenase: DM57_1590, DM57_2634, DM57_3102.
- Peptide <=> L-Proline. Peptide + H2O <=> L-Proline + Peptide (R00135, EC 3.4.11.5). Catalysed by proline iminopeptidase: DM57_06645.
- Pyridoxal <=> Pyridoxal phosphate. Pyridoxal phosphate + H2O <=> Pyridoxal + Orthophosphate (R00173, EC 3.1.3.74). Catalysed by sugar-phosphatase / pyridoxal phosphatase: DM57_1622.
- (R)-Malate <=> Pyruvate. (R)-Malate + NAD+ <=> Pyruvate + CO2 + NADH + H+ (R00215, EC 1.1.1.83). Catalysed by tartrate dehydrogenase/decarboxylase / D-malate dehydrogenase: DM57_14775.
- 4-Hydroxy-2-oxoglutarate <=> Glyoxylate. 4-Hydroxy-2-oxoglutarate <=> Pyruvate + Glyoxylate (R00470, EC 4.1.3.42). Catalysed by 2-dehydro-3-deoxyphosphogluconate aldolase / (4S)-4-hydroxy-2-oxoglutarate aldolase: DM57_1218.
- L-Asparagine <=> L-Aspartate. L-Asparagine + H2O <=> L-Aspartate + Ammonia (R00485, EC 3.5.1.1). Catalysed by L-asparaginase: DM57_249; L-asparaginase / beta-aspartyl-peptidase: DM57_09145.
- L-Asparagine <=> L-Aspartate. ATP + L-Aspartate + L-Glutamine + H2O <=> AMP + Diphosphate + L-Asparagine + L-Glutamate (R00578, EC 6.3.5.4). Catalysed by asparagine synthase (glutamine-hydrolysing): DM57_06440, DM57_09605, DM57_2267.
- ITP <=> IMP. ITP + H2O <=> IMP + Diphosphate (R00720, EC 3.6.1.66). Catalysed by XTP/dITP diphosphohydrolase: DM57_884.
- ITP <=> IDP. ATP + IDP <=> ADP + ITP (R00722, EC 2.7.4.6). Catalysed by nucleoside-diphosphate kinase: DM57_3061.
- Ethanol <=> Acetaldehyde. Ethanol + NADP+ <=> Acetaldehyde + NADPH + H+ (R00746, EC 1.1.1.2). Catalysed by alcohol dehydrogenase (NADP+): DM57_1895.
- Ethanol <=> Acetaldehyde. Ethanol + NAD+ <=> Acetaldehyde + NADH + H+ (R00754, EC 1.1.1.1). Catalysed by S-(hydroxymethyl)glutathione dehydrogenase / alcohol dehydrogenase: DM57_2350; alcohol dehydrogenase, propanol-preferring: DM57_05620, DM57_05760.
- D-Sorbitol <=> D-Fructose. D-Sorbitol + NAD+ <=> D-Fructose + NADH + H+ (R00875, EC 1.1.1.-). Catalysed by galactitol 2-dehydrogenase / sorbitol dehydrogenase: DM57_2356.
- ADP-ribose <=> D-Ribose 5-phosphate. ADP-ribose + H2O <=> AMP + D-Ribose 5-phosphate (R01054, EC 3.6.1.13, 3.6.1.-). Catalysed by ADP-ribose diphosphatase: DM57_617.
- O-Acetyl-L-homoserine <=> L-Homocysteine. O-Acetyl-L-homoserine + Hydrogen sulfide <=> L-Homocysteine + Acetate (R01287, EC 2.5.1.49). Catalysed by O-acetylhomoserine (thiol)-lyase: DM57_06580.
- Acyl-[acyl-carrier protein] <=> trans-2,3-Dehydroacyl-[acyl-carrier protein]. Acyl-[acyl-carrier protein] + NADP+ <=> trans-2,3-Dehydroacyl-[acyl-carrier protein] + NADPH + H+ (R01404, EC 1.3.1.10). Catalysed by enoyl-[acyl-carrier protein] reductase I: DM57_10030, DM57_431.
- 5-Methylcytosine <=> Thymine. 5-Methylcytosine + H2O <=> Thymine + Ammonia (R01411, EC 3.5.4.1). Catalysed by cytosine/creatinine deaminase: DM57_12520.
- D-Xylose <=> D-Xylonolactone. D-Xylose + NAD+ <=> D-Xylonolactone + NADH + H+ (R01429, EC 1.1.1.175). Catalysed by D-xylose 1-dehydrogenase: DM57_1253.
- Cob(I)alamin <=> Cobamide coenzyme. ATP + Cob(I)alamin <=> Triphosphate + Cobamide coenzyme (R01492, EC 2.5.1.17). Catalysed by cob(I)alamin adenosyltransferase: DM57_1192; cob(I)alamin adenosyltransferase: DM57_49.
- Deoxycytidine <=> dCMP. dCMP + H2O <=> Deoxycytidine + Orthophosphate (R01664, EC 3.1.3.5). Catalysed by 5'/3'-nucleotidase: DM57_3053.
- Pyridoxal <=> Pyridoxamine. Pyridoxamine + H2O + Oxygen <=> Pyridoxal + Ammonia + Hydrogen peroxide (R01710, EC 1.4.3.5). Catalysed by pyridoxamine 5'-phosphate oxidase: DM57_2385.
- Pyridoxal <=> Pyridoxine. Pyridoxine + Oxygen <=> Pyridoxal + Hydrogen peroxide (R01711, EC 1.4.3.5). Catalysed by pyridoxamine 5'-phosphate oxidase: DM57_2385.
- (R)-S-Lactoylglutathione <=> (R)-Lactate. (R)-S-Lactoylglutathione + H2O <=> Glutathione + (R)-Lactate (R01736, EC 3.1.2.6). Catalysed by hydroxyacylglutathione hydrolase: DM57_1741, DM57_2833.
- 2-Keto-D-gluconic acid <=> D-Gluconic acid. D-Gluconic acid + NADP+ <=> 2-Keto-D-gluconic acid + NADPH + H+ (R01739, EC 1.1.1.215). Catalysed by glyoxylate/hydroxypyruvate/2-ketogluconate reductase: DM57_2532.
- O-Acetyl-L-homoserine <=> L-Homoserine. Acetyl-CoA + L-Homoserine <=> CoA + O-Acetyl-L-homoserine (R01776, EC 2.3.1.31). Catalysed by homoserine O-acetyltransferase/O-succinyltransferase: metX.
- Quinate <=> 3-Dehydroquinate. Quinate + NAD+ <=> 3-Dehydroquinate + NADH + H+ (R01872, EC 1.1.1.24). Catalysed by quinate/shikimate dehydrogenase (NAD+): DM57_09825.
- D-Glucosamine <=> D-Glucosamine 6-phosphate. ATP + D-Glucosamine <=> ADP + D-Glucosamine 6-phosphate (R01961, EC 2.7.1.8). Catalysed by glucosamine kinase: DM57_1623.
- O-Acetyl-L-homoserine <=> L-Homocysteine. O-Acetyl-L-homoserine + Thiosulfate + Thioredoxin + H+ <=> L-Homocysteine + Sulfite + Thioredoxin disulfide + Acetate (R02026). Catalysed by O-acetylhomoserine (thiol)-lyase: DM57_06580.
- Imidazole-4-acetaldehyde <=> Imidazole-4-acetate. Imidazole-4-acetaldehyde + NAD+ + H2O <=> Imidazole-4-acetate + NADH + H+ (R04065, EC 1.2.1.3). Catalysed by aldehyde dehydrogenase (NAD+): DM57_2731, DM57_3101.
- Nicotinamide-beta-riboside <=> Nicotinamide D-ribonucleotide. Nicotinamide D-ribonucleotide + H2O <=> Nicotinamide-beta-riboside + Orthophosphate (R02323, EC 3.1.3.5). Catalysed by 5'/3'-nucleotidase: DM57_3053.
- Nicotinamide D-ribonucleotide <=> NAD+. ATP + Nicotinamide D-ribonucleotide <=> Diphosphate + NAD+ (R00137, EC 2.7.7.18). Catalysed by nicotinate-nucleotide adenylyltransferase: DM57_15730.
- Nicotinamide D-ribonucleotide <=> Nicotinate D-ribonucleotide. Nicotinamide D-ribonucleotide + H2O <=> Nicotinate D-ribonucleotide + Ammonia (R02322, EC 3.5.1.42). Catalysed by nicotinamide-nucleotide amidase: DM57_1250.
- 2,4-Diketo-3-deoxy-L-fuconate <=> (S)-Lactate. 2,4-Diketo-3-deoxy-L-fuconate + H2O <=> (S)-Lactate + Pyruvate (R10691, EC 3.7.1.26). Catalysed by 2,4-didehydro-3-deoxy-L-rhamnonate hydrolase: DM57_12330, DM57_13635.
- Deoxycytidine <=> Deoxyuridine. Deoxycytidine + H2O <=> Deoxyuridine + Ammonia (R02485, EC 3.5.4.5). Catalysed by cytidine deaminase: DM57_05545.
